One subsystem of Path2Models BMID000000141902, a genome-scale metabolic model of Methanococcus aeolicus (strain Nankai-3 / ATCC BAA-1280): 24 reactions and 23 genes.
The model assigns no subsystems; reactions are grouped by the KEGG pathway of their KEGG reaction, so a group may be only a fragment of its pathway. Arrows are two-way because the pipeline did not curate directions.

1. R03898, EC 4.2.1.35
   H2O + citraconate(2-) <=> D-erythro-3-methylmalate(2-)  (intracellular)
   Genes: MAEO_RS01445 [Maeo_0289] or MAEO_RS01725 [Maeo_0347]
   KEGG R03898

2. (2R,3S)-3-methylmalate:NAD+ oxidoreductase, EC 1.1.1.85, 1.1.1.n5
   NADH(2-) + CO(2) + 2-oxobutanoate <=> D-erythro-3-methylmalate(2-) + NAD(+)  (intracellular)
   Genes: MAEO_RS07265 [Maeo_1416]
   KEGG R00994

3. 3-Isopropylmalate:NAD+ oxidoreductase, EC 1.1.1.85
   H(+) + NADH(2-) + (2S)-2-isopropyl-3-oxosuccinate(2-) <=> NAD(+) + (2R,3S)-3-isopropylmalate(2-)  (intracellular)
   Genes: MAEO_RS07265 [Maeo_1416] or MetaCyc_GHVZ_1460_MONOMER or MetaCyc_GHVZ_1529_MONOMER
   KEGG R04426

4. 3-Isopropylmalate hydro-lyase, EC 4.2.1.33
   (2R,3S)-3-isopropylmalate(2-) <=> 2-isopropylmaleate(2-) + H2O  (intracellular)
   Genes: MAEO_RS01445 [Maeo_0289] or MAEO_RS01725 [Maeo_0347] or MetaCyc_GHVZ_349_MONOMER or MetaCyc_GHVZ_655_MONOMER or MetaCyc_GHVZ_291_MONOMER or MetaCyc_GHVZ_313_MONOMER
   KEGG R04001

5. 2-Isopropylmalate hydro-lyase, EC 4.2.1.33
   (2S)-2-isopropylmalate(2-) <=> 2-isopropylmaleate(2-) + H2O  (intracellular)
   Genes: MAEO_RS01445 [Maeo_0289] or MAEO_RS01725 [Maeo_0347] or MetaCyc_GHVZ_349_MONOMER or MetaCyc_GHVZ_655_MONOMER or MetaCyc_GHVZ_291_MONOMER or MetaCyc_GHVZ_313_MONOMER
   KEGG R03968

6. L-leucine:NAD+ oxidoreductase (deaminating), EC 1.4.1.9
   H(+) + NADH(2-) + NH4(+) + 4-methyl-2-oxopentanoate <=> L-leucine zwitterion + H2O + NAD(+)  (intracellular)
   Genes: ilvE [Maeo_1195]
   KEGG R01088

7. L-Leucine:2-oxoglutarate aminotransferase, EC 2.6.1.42, 2.6.1.6, 2.6.1.67
   4-methyl-2-oxopentanoate + L-glutamate <=> L-leucine zwitterion + 2-oxoglutarate  (intracellular)
   Genes: ilvE [Maeo_1195] or MetaCyc_GHVZ_1220_MONOMER
   KEGG R01090

8. L-Valine:2-oxoglutarate aminotransferase, EC 2.6.1.42, 2.6.1.6
   3-methyl-2-oxobutanoate + L-glutamate <=> L-valine zwitterion + 2-oxoglutarate  (intracellular)
   Genes: ilvE [Maeo_1195] or MetaCyc_GHVZ_1220_MONOMER
   KEGG R01214

9. L-Isoleucine:2-oxoglutarate aminotransferase, EC 2.6.1.42, 2.6.1.67
   2-oxoglutarate + L-isoleucine zwitterion <=> (S)-3-methyl-2-oxovalerate + L-glutamate  (intracellular)
   Genes: ilvE [Maeo_1195] or MetaCyc_GHVZ_1220_MONOMER
   KEGG R02199

10. (R)-2,3-Dihydroxy-3-methylpentanoate hydro-lyase, EC 4.2.1.9
   H2O + (S)-3-methyl-2-oxovalerate <=> (2R,3R)-2,3-dihydroxy-3-methylpentanoate  (intracellular)
   Genes: ilvD [Maeo_0680] or MetaCyc_GHVZ_683_MONOMER
   KEGG R05070

11. (R)-2,3-Dihydroxy-3-methylpentanoate:NADP+ oxidoreductase (isomerizing), EC 1.1.1.86
   H(+) + (R)-3-hydroxy-3-methyl-2-oxopentanoate + NADPH <=> (2R,3R)-2,3-dihydroxy-3-methylpentanoate + NADP(+)  (intracellular)
   Genes: ilvC [Maeo_1175]
   KEGG R05068

12. (R)-2,3-Dihydroxy-3-methylbutanoate:NADP+ oxidoreductase (isomerizing), EC 1.1.1.86
   H(+) + 3-hydroxy-3-methyl-2-oxobutanoate + NADPH <=> NADP(+) + 2,3-dihydroxy-3-methylbutanoate  (intracellular)
   Genes: ilvC [Maeo_1175]
   KEGG R04440

13. 2,3-Dihydroxy-3-methylbutanoate hydro-lyase, EC 4.2.1.9
   2,3-dihydroxy-3-methylbutanoate <=> H2O + 3-methyl-2-oxobutanoate  (intracellular)
   Genes: ilvD [Maeo_0680] or MetaCyc_GHVZ_683_MONOMER
   KEGG R01209, R04441

14. acetyl-CoA:3-methyl-2-oxobutanoate C-acetyltransferase (thioester-hydrolysing, carboxymethyl-forming), EC 2.3.3.13, 4.1.3.12
   H2O + acetyl-CoA(4-) + 3-methyl-2-oxobutanoate <=> H(+) + CoA + (2S)-2-isopropylmalate(2-)  (intracellular)
   Genes: MAEO_RS04275 [Maeo_0849] or MetaCyc_GHVZ_860_MONOMER
   KEGG R01213

15. L-Valine:pyruvate aminotransferase, EC 2.6.1.66
   3-methyl-2-oxobutanoate + L-alanine zwitterion <=> L-valine zwitterion + pyruvate  (intracellular)
   Genes: ilvE [Maeo_1195]
   KEGG R01215

16. R07399, EC 2.3.1.182
   H2O + acetyl-CoA(4-) + pyruvate <=> H(+) + CoA + D-citramalate(2-)  (intracellular)
   Genes: MAEO_RS03360 [Maeo_0675] or MetaCyc_GHVZ_678_MONOMER
   KEGG R07399

17. (R)-2-Methylmalate hydro-lyase, EC 4.2.1.35
   H2O + citraconate(2-) <=> D-citramalate(2-)  (intracellular)
   Genes: MAEO_RS01445 [Maeo_0289] or MAEO_RS01725 [Maeo_0347] or MetaCyc_GHVZ_291_MONOMER
   KEGG R03896

18. pyruvate:2-oxobutanoate acetaldehydetransferase (decarboxylating), EC 2.2.1.6, 4.1.3.18
   H(+) + 2-oxobutanoate + pyruvate <=> (S)-2-hydroxy-2-ethyl-3-oxobutanoate + CO(2)  (intracellular)
   Genes: MAEO_RS03395 [Maeo_0682] or ilvN [Maeo_0683] or MAEO_RS07420 [Maeo_1448] or MetaCyc_GHVZ_685_MONOMER or MetaCyc_GHVZ_686_MONOMER
   KEGG R08648

19. (S)-2-Aceto-2-hydroxybutanoate:NADP+ oxidoreductase (isomerizing), EC 1.1.1.86, 5.4.99.3
   (S)-2-hydroxy-2-ethyl-3-oxobutanoate <=> (R)-3-hydroxy-3-methyl-2-oxopentanoate  (intracellular)
   Genes: ilvC [Maeo_1175]
   KEGG R05069

20. pyruvate:pyruvate acetaldehydetransferase (decarboxylating), EC 2.2.1.6, 4.1.3.18
   H(+) + 2 pyruvate <=> CO(2) + 2-acetyllactate  (intracellular)
   Genes: MAEO_RS03395 [Maeo_0682] or ilvN [Maeo_0683] or MAEO_RS07420 [Maeo_1448] or MetaCyc_GHVZ_685_MONOMER or MetaCyc_GHVZ_686_MONOMER
   KEGG R00006, R00226

21. 2-Acetolactate methylmutase, EC 1.1.1.86, 5.4.99.3
   3-hydroxy-3-methyl-2-oxobutanoate <=> 2-acetyllactate  (intracellular)
   Genes: ilvC [Maeo_1175]
   KEGG R03052, R05071

22. R01652, EC 1.1.1.85
   H(+) + (2S)-2-isopropyl-3-oxosuccinate(2-) <=> CO(2) + 4-methyl-2-oxopentanoate  (intracellular)
   Genes: MAEO_RS07265 [Maeo_1416]
   KEGG R01652

23. L-Valine:NAD+ oxidoreductase(deaminating), EC 1.4.1.23, 1.4.1.9
   H(+) + NADH(2-) + NH4(+) + 3-methyl-2-oxobutanoate <=> L-valine zwitterion + H2O + NAD(+)  (intracellular)
   Genes: ilvE [Maeo_1195]
   KEGG R01434

24. L-Isoleucine:NAD+ oxidoreductase(deaminating), EC 1.4.1.9
   H2O + L-isoleucine zwitterion + NAD(+) <=> H(+) + NADH(2-) + NH4(+) + (S)-3-methyl-2-oxovalerate  (intracellular)
   Genes: ilvE [Maeo_1195]
   KEGG R02196

Subsystem: Valine, leucine and isoleucine biosynthesis